SRR9275192.asm1 (Gibbons-Lab/2021_microbiome_course_data): genome-scale metabolic model of an organism or community that the file does not name
File SRR9275192.asm1.xml.gz in the GitHub repository Gibbons-Lab/2021_microbiome_course_data.
Description: This model was built with CarveMe version 1.5.1

The model has 2219 reactions, 1410 metabolites and 552 genes. Metabolites by compartment: cytosol 961, extracellular space 229, periplasm 220.
The model file names no subsystems; reactions are grouped by the subsystem or pathway that their identifiers have in BiGG, VMH, KEGG or MetaCyc, so a group may be only a fragment of its pathway.

Subsystems (reactions, genes):
- Exchange and demand reactions: 228, 0
- Transport, Inner Membrane: 209, 97
- Transport: 164, 108
- Alternate Carbon Metabolism: 105, 76
- Cofactor and Prosthetic Group Biosynthesis: 105, 71
- Glycerophospholipid metabolism: 94, 9
- Nucleotide Salvage Pathway: 83, 45
- Transport, Outer Membrane Porin: 78, 1
- PHAs Metabolism: 73, 1
- Fatty Acid Metabolism: 66, 12
- Cell Envelope Biosynthesis: 48, 22
- Reactions with no subsystem: 46, 29
- Transport, extracellular: 45, 31
- Inorganic Ion Transport and Metabolism: 45, 39
- Amino Acid Metabolism: 40, 24
- Membrane Lipid Metabolism: 34, 4
- Arginine and proline metabolism: 33, 21
- Purine and Pyrimidine Biosynthesis: 28, 32
- Methionine Metabolism: 28, 22
- Glycolysis / Gluconeogenesis: 23, 25
- Tyrosine, Tryptophan, and Phenylalanine Metabolism: 23, 25
- Valine, leucine, and isoleucine metabolism: 20, 16
- Transport, Outer Membrane: 18, 0
- Cofactor and Prosthetic Group Metabolism: 18, 15
- Amino acids and related molecules: 16, 10
- Threonine and Lysine Metabolism: 16, 19
- Histidine metabolism: 16, 13
- Nucleotide Metabolism: 14, 14
- Pentose phosphate pathway: 14, 12
- Murein Recycling: 13, 8
- Cysteine Metabolism: 13, 13
- Butanoate metabolism: 13, 8
- Citric Acid Cycle: 13, 16
- Oxidative Phosphorylation: 13, 18
- Starch and sucrose metabolism: 13, 12
- Folate Metabolism: 13, 13
- Pyruvate metabolism: 12, 16
- Purine metabolism: 12, 10
- ATP-driven transport: 12, 14
- Alternate Carbon and Nitrogen source, Amines and Polyamines Metabolism: 11, 2
- Glycine and Serine Metabolism: 10, 16
- Xenobiotic tolerance: 10, 1
- Carbohydrates and related molecules: 9, 5
- Glycine, serine and threonine metabolism: 8, 8
- Polyprenyl Metabolism: 8, 3
- Metabolite Repair: 8, 1
- Nucleotides and nucleic acids: 8, 3
- Fructose and mannose metabolism: 7, 8
- Alanine and Aspartate Metabolism: 7, 12
- Secondary transporters: 7, 4
- Fatty acid activation: 7, 6
- Lipid Metabolism: 7, 3
- Glutamate metabolism: 7, 12
- Pentose and glucuronate interconversions: 6, 3
- Nitrogen metabolism: 6, 3
- Valine, leucine and isoleucine degradation: 6, 4
- Iron uptake and metabolism: 6, 2
- Transport, ABC system: 5, 9
- Transport of unknown mechanism: 5, 0
- Redox Metabolism: 5, 6
- Aromatic Compound degradation: 5, 2
- Pyrimidine metabolism: 5, 3
- Folate biosynthesis: 5, 3
- Murein Biosynthesis: 5, 4
- Lysine biosynthesis: 4, 3
- Thiamine metabolism: 4, 2
- Methylglyoxal Metabolism: 4, 8
- Transport, solvent extrusion: 4, 2
- Glyoxylate and dicarboxylate metabolism: 4, 4
- Glyoxylate Metabolism: 4, 3
- Sterol Biosynthesis: 4, 1
- Fatty acid synthesis: 4, 1
- Xylan Metabolism: 4, 2
- Anaplerotic Reactions: 4, 5
- Central Metabolism: 3, 3
- Lysine metabolism: 3, 4
- Amino acid metabolism: Valine, Leucine and Isoleucine biosynthesis: 3, 3
- Riboflavin metabolism: 3, 2
- Nucleotides: 3, 1
- Purine metabolism (De novo): 3, 4
- Tryptophan metabolism: 3, 5
- Nicotinate and nicotinamide metabolism: 3, 2
- Fatty Acid Degradation: 3, 7
- Phosphate and sulfur: 3, 0
- PEP-dependent transporter: 3, 2
- Galactose metabolism: 3, 2
- Carbohydrate Metabolism: 3, 1
- Vitamins and Cofactor Biosynthesis: 3, 1
- Vitamin B6 metabolism: 3, 1
- Cell Wall/Membrane/Envelope Metabolism: 3, 2
- Ubiquinone and other terpenoid-quinone biosynthesis: 2, 0
- Alanine, aspartate and glutamate metabolism: 2, 2
- Selenoamino acid metabolism: 2, 2
- Stickland Reaction: 2, 2
- Glycerolipid metabolism: 2, 7
- Lysine degradation: 2, 0
- Other Amino Acid Metabolism: 2, 3
- One carbon pool by folate: 2, 1
- Alternate Carbon, Ascorbate and Aldarate Metabolism: 2, 1
- NAD Metabolism: 2, 2
- Cholesterol metabolism: 2, 2
- Energy Production and Conversion: 2, 1
- Glucan Metabolism: 2, 2
- Lipids: 2, 1
- Mannan Metabolism: 2, 0
- Terpenoid backbone biosynthesis: 2, 1
- Inositol phosphate metabolism: 2, 1
- Propanoate metabolism: 2, 2
- Mannitol Metabolism: 2, 1
- Sulfur metabolism: 2, 0
- Channel-type facilitator: 2, 2
- Biomass and maintenance functions: 2, 1
- TCA cycle: 2, 3
- Gluconeogenesis: 2, 1
- Phosphonate and phosphate metabolism: 2, 1
- Inorganic polyphosphates metabolism: 2, 1
- Aminosugar metabolism: 2, 2
- 1 2 Propanediol Catabolism: 1, 0
- Pantothenate and CoA biosynthesis: 1, 0
- Aromatic Compounds Degradation, B Ketoadipate pathway: 1, 0
- Benzoate degradation: 1, 0
- Urea cycle and metabolism of amino groups: 1, 1
- Aromatic Acid Breakdown: 1, 1
- Aminosugars metabolism: 1, 1
- Alternate Carbon, Butanediol Metabolism: 1, 1
- Pyruvate Met: 1, 1
- aminophosphonate metabolism: 1, 0
- Coenzymes and prosthetic groups: 1, 1
- Amino acid metabolism: Cysteine and Methionine metabolism: 1, 1
- IMP Biosynthesis: 1, 2
- Phenylalanine, tyrosine and tryptophan biosynthesis: 1, 2
- beta-Alanine metabolism: 1, 1
- Cofactor and Prosthetic Group Biosynthesis, Pantothenate and CoA Biosynthesis: 1, 1
- Cell Envelope Biosynthesis, Cellulose Metabolism: 1, 1
- Other function: 1, 1
- Carbon metabolism: 1, 0
- Alternate Carbon and Nitrogen source, Ectoine Metabolism: 1, 1
- Alternate Carbon and Nitrogen source, D Amino acids Metabolism: 1, 0
- Pyrimidine catabolism: 1, 2
- Methionine Salvage: 1, 0
- Membrane bioenergetics: 1, 0
- Glutathione metabolism: 1, 1
- Hydrogen production: 1, 0
- Phenylacetyl-CoA pathway: 1, 1
- Sulfite metabolism: 1, 0
- Citrate cycle (TCA cycle): 1, 1
- Fatty acid elongation: 1, 1
- L-alpha-aminoadipic acid (L-AAA) biosynthesis: 1, 0
- Laminarine Metabolism: 1, 2
- Other: 1, 0
- NO3 transport: 1, 0
- Nitrite metabolism: 1, 1
- ORN transport: 1, 1
- Phenylalanine metabolism: 1, 0
- Aromatic Compounds Degradation, Phenylacetyl CoA Catabolom: 1, 0
- Pyruvate metabolism/TCA Reactions: 1, 1
- Calvin cycle/Pentose phosphate pathway: 1, 1
- CoA Biosynthesis: 1, 0
- Translation: 1, 2
- Raffinose Metabolism: 1, 1
- Alternate Carbon source: 1, 1
- Oxidoreduction of electron transfer metabolites: 1, 1
- Thiamin Biosynthesis: 1, 1
- Peptidoglycan Metabolism: 1, 1

Biomass reaction Biomass reaction: 0.000223 10-Formyltetrahydrofolate + 0.513689 L-Alanine + 0.000223 S-Adenosyl-L-methionine + 0.295792 L-Arginine + 0.241055 L-Asparagine + 0.241055 L-Aspartate + 54.1248 ATP + 0.005205 Calcium + 0.005205 Chloride + 0.000576 Coenzyme A + 0.0001 Co2+ + 0.133508 CTP + 0.000709 Copper + 0.09158 L-Cysteine + 0.026166 DATP + 0.027017 DCTP + 0.027017 DGTP + 0.026166 DTTP + 0.000223 Flavin adenine dinucleotide oxidized + 0.006715 Fe2+ + 0.007808 Iron (Fe3+) + 0.26316 L-Glutamine + 0.26316 L-Glutamate + 0.612638 Glycine + 0.215096 GTP + 48.6015 H2O + 0.094738 L-Histidine + 0.290529 L-Isoleucine + 0.195193 Potassium + 0.450531 L-Leucine + 0.343161 L-Lysine + 0.153686 L-Methionine + 0.008675 Magnesium + 0.000223 5,10-Methylenetetrahydrofolate + 0.000691 Manganese + 0.0001 Menaquinol 8 + 0.001831 Nicotinamide adenine dinucleotide + 0.000447 Nicotinamide adenine dinucleotide phosphate + 0.185265 L-Phenylalanine + 0.221055 L-Proline + 0.000223 Pyridoxal 5'-phosphate + 0.000223 Riboflavin C17H20N4O6 + 0.215792 L-Serine + 0.004338 Sulfate + 0.000223 5,6,7,8-Tetrahydrofolate + 0.000223 Thiamine diphosphate + 0.253687 L-Threonine + 0.056843 L-Tryptophan + 0.137896 L-Tyrosine + 0.1 Undecaprenyl-diphospho-N-acetylmuramoyl-(N-acetylglucosamine)-L-ala-D-glu-meso-2,6-diaminopimeloyl-D-ala-D-ala + 0.144104 UTP + 0.423162 L-Valine + 0.000341 Zinc => 53.95 ADP + 53.95 H+ + 53.9457 Phosphate + 0.773903 Diphosphate